One subsystem of Lactobacillus rhamnosus strain Lrh13 (Tjmoutinho/Lactobacillus), a genome-scale metabolic model of Lacticaseibacillus rhamnosus: 11 reactions and 21 genes.
The model file names no subsystems; reactions are grouped by the subsystem or pathway that their identifiers have in BiGG, VMH, KEGG or MetaCyc, so a group may be only a fragment of its pathway.

reaction | equation | compartment | EC | gene rule | PMID
rxn02313 | NADPH + H+ + L-Sorbose 1P ⇌ NADP + Sorbitol 6-phosphate | cytosol | 1.1.1.- | 47715_._168_._peg_._2659 | -
D-sorbitol-6-phosphate:NAD 2-oxidoreductase | NAD + Sorbitol 6-phosphate ⇌ NADH + H+ + D-fructose-6-phosphate | cytosol | 1.1.1.140 | 47715_._168_._peg_._2608 or 47715_._168_._peg_._2608 | -
ATP:6-deoxy-L-galactose 1-phosphotransferase | ATP + L-Fucose ⇌ ADP + H+ + L-Fucose 1-phosphate | cytosol | 2.7.1.52 | 47715_._168_._peg_._1982 | -
ATP:D-fructose 1-phosphotransferase | ATP + D-Fructose ⇌ ADP + H+ + D-fructose-1-phosphate | cytosol | 2.7.1.3 | 47715_._168_._peg_._2472 | -
ATP:D-fructose-1-phosphate 6-phosphotransferase | ATP + D-fructose-1-phosphate ⇌ ADP + H+ + D-fructose-1,6-bisphosphate | cytosol | 2.7.1.56 | ((47715_._168_._peg_._1247 or 47715_._168_._peg_._2609 or 47715_._168_._peg_._2719) and 47715_._168_._peg_._1982) or 47715_._168_._peg_._2804 | -
D-Fructose 1-phosphate D-glyceraldehyde-3-phosphate-lyase | D-fructose-1-phosphate ⇌ Glycerone-phosphate + D-Glyceraldehyde | cytosol | 4.1.2.13 | 47715_._168_._peg_._1794 or 47715_._168_._peg_._2113 or 47715_._168_._peg_._2666 or 47715_._168_._peg_._741 | -
L-Rhamnulose-1-phosphate lactaldehyde-lyase | L-Rhamnulose 1-phosphate ⇌ Glycerone-phosphate + L-Lactaldehyde | cytosol | 4.1.2.19 | (47715_._168_._peg_._1209 or 47715_._168_._peg_._2457) or 47715_._168_._peg_._2121 | -
L-fucose aldose-ketose-isomerase | L-Fucose ⇌ L-Fuculose | cytosol | 5.3.1.25, 5.3.1.3 | 47715_._168_._peg_._1210 | -
L-Rhamnose ketol-isomerase | L-Rhamnose ⇌ L-Rhamnulose | cytosol | 5.3.1.14 | 47715_._168_._peg_._1208 or 47715_._168_._peg_._1208 | -
ATP:L-rhamnulose 1-phosphotransferase | ATP + L-Rhamnulose ⇌ ADP + H+ + L-Rhamnulose 1-phosphate | cytosol | 2.7.1.5 | (47715_._168_._peg_._1206 or 47715_._168_._peg_._1211) or 47715_._168_._peg_._1881 | -
D-Mannose 6-phosphate 1,6-phosphomutase | D-mannose-6-phosphate ⇌ D-Mannose1-phosphate | cytosol | 5.4.2.8 | 47715_._168_._peg_._80 | -

Genes: 47715_._168_._peg_._1247, 47715_._168_._peg_._2609, 47715_._168_._peg_._2719, 47715_._168_._peg_._1982, 47715_._168_._peg_._2804, 47715_._168_._peg_._1206, 47715_._168_._peg_._1211, 47715_._168_._peg_._1881, 47715_._168_._peg_._2608, 47715_._168_._peg_._2659, 47715_._168_._peg_._2472, 47715_._168_._peg_._1794, 47715_._168_._peg_._2113, 47715_._168_._peg_._2666, 47715_._168_._peg_._741, 47715_._168_._peg_._1210, 47715_._168_._peg_._1208, 47715_._168_._peg_._1209, 47715_._168_._peg_._2457, 47715_._168_._peg_._2121, 47715_._168_._peg_._80

Subsystem: Fructose and mannose metabolism